A KEGG organism pathway
Organism: Methylophaga pinxianii (Prokaryotes > Bacteria > other Gammaproteobacteria > Methylophaga) (part 1 of 2)
Genes are placed on KEGG's reference pathway by orthology. The organism may not use every step.

Reaction sequence 1:
1. beta-D-Glucose 6-phosphate <=> D-Glucono-1,5-lactone 6-phosphate. beta-D-Glucose 6-phosphate + NADP+ <=> D-Glucono-1,5-lactone 6-phosphate + NADPH + H+ (R02736, EC 1.1.1.363, 1.1.1.49). Catalysed by glucose-6-phosphate 1-dehydrogenase: zwf (LGT42_005355). Alternatively: beta-D-Glucose 6-phosphate + NAD+ <=> D-Glucono-1,5-lactone 6-phosphate + NADH + H+ (R10907, EC 1.1.1.363). Catalysed by glucose-6-phosphate 1-dehydrogenase: zwf.
2. D-Glucono-1,5-lactone 6-phosphate <=> 6-Phospho-D-gluconate. D-Glucono-1,5-lactone 6-phosphate + H2O <=> 6-Phospho-D-gluconate (R02035, EC 3.1.1.31). Catalysed by 6-phosphogluconolactonase: pgl (LGT42_005195).
3. 6-Phospho-D-gluconate <=> D-Ribulose 5-phosphate. 6-Phospho-D-gluconate + NADP+ <=> D-Ribulose 5-phosphate + CO2 + NADPH + H+ (R01528, EC 1.1.1.44). Catalysed by 6-phosphogluconate dehydrogenase: gnd (LGT42_003930), gnd (LGT42_009435). Alternatively: 6-Phospho-D-gluconate + NAD+ <=> D-Ribulose 5-phosphate + CO2 + NADH + H+ (R10221, EC 1.1.1.343). Catalysed by 6-phosphogluconate dehydrogenase: gnd.
4. D-Ribulose 5-phosphate <=> D-Xylulose 5-phosphate (R01529, EC 5.1.3.1). Catalysed by ribulose-phosphate 3-epimerase: rpe (LGT42_009845).
5. From the product of step 3: D-Ribulose 5-phosphate <=> D-Ribose 5-phosphate. D-Ribose 5-phosphate <=> D-Ribulose 5-phosphate (R01056, EC 5.3.1.6). Catalysed by ribose 5-phosphate isomerase A: rpiA (LGT42_005180), rpiA (LGT42_006505).
6. D-Ribose 5-phosphate + D-Xylulose 5-phosphate <=> Sedoheptulose 7-phosphate + D-Glyceraldehyde 3-phosphate. Sedoheptulose 7-phosphate + D-Glyceraldehyde 3-phosphate <=> D-Ribose 5-phosphate + D-Xylulose 5-phosphate (R01641, EC 2.2.1.1). Catalysed by transketolase: tkt (LGT42_000320).
7. Sedoheptulose 7-phosphate + D-Glyceraldehyde 3-phosphate <=> D-Erythrose 4-phosphate + D-Fructose 6-phosphate (R08575, EC 2.2.1.2). Catalysed by transaldolase: LGT42_003285.
8. D-Erythrose 4-phosphate + D-Xylulose 5-phosphate <=> D-Fructose 6-phosphate + D-Glyceraldehyde 3-phosphate. D-Fructose 6-phosphate + D-Glyceraldehyde 3-phosphate <=> D-Erythrose 4-phosphate + D-Xylulose 5-phosphate (R01067, EC 2.2.1.1). Catalysed by transketolase: tkt.
9. D-Fructose 6-phosphate <=> alpha-D-Glucose 6-phosphate. alpha-D-Glucose 6-phosphate <=> D-Fructose 6-phosphate (R13199, EC 5.3.1.9). Catalysed by glucose-6-phosphate isomerase: pgi (LGT42_006870).
10. alpha-D-Glucose 6-phosphate <=> beta-D-Glucose 6-phosphate (R02739, EC 5.1.3.15, 5.3.1.9). Catalysed by glucose-6-phosphate 1-epimerase: LGT42_008325; glucose-6-phosphate isomerase: pgi.

Reaction sequence 2:
1. L-Aspartate <=> 4-Phospho-L-aspartate. ATP + L-Aspartate <=> ADP + 4-Phospho-L-aspartate (R00480, EC 2.7.2.4). Catalysed by aspartate kinase: LGT42_009915, LGT42_011070.
2. 4-Phospho-L-aspartate <=> L-Aspartate 4-semialdehyde. L-Aspartate 4-semialdehyde + Orthophosphate + NADP+ <=> 4-Phospho-L-aspartate + NADPH + H+ (R02291, EC 1.2.1.11). Catalysed by aspartate-semialdehyde dehydrogenase: LGT42_007405.
3. L-Aspartate 4-semialdehyde <=> L-2,4-Diaminobutanoate. L-Glutamate + L-Aspartate 4-semialdehyde <=> 2-Oxoglutarate + L-2,4-Diaminobutanoate (R06977, EC 2.6.1.76). Catalysed by diaminobutyrate-2-oxoglutarate transaminase: ectB (LGT42_011080), LGT42_012480.
4. L-2,4-Diaminobutanoate <=> N(gamma)-Acetyldiaminobutyrate. L-2,4-Diaminobutanoate + Acetyl-CoA <=> N(gamma)-Acetyldiaminobutyrate + CoA (R06978, EC 2.3.1.178). Catalysed by L-2,4-diaminobutyric acid acetyltransferase: ectA (LGT42_011085).
5. N(gamma)-Acetyldiaminobutyrate <=> Ectoine. N(gamma)-Acetyldiaminobutyrate <=> H2O + Ectoine (R06979, EC 4.2.1.108). Catalysed by L-ectoine synthase: LGT42_011075.

Reaction sequence 3:
1. beta-D-Glucose 6-phosphate <=> D-Glucono-1,5-lactone 6-phosphate. Reaction R02736 (zwf), as in step 1 of reaction sequence 1.
2. D-Glucono-1,5-lactone 6-phosphate <=> 6-Phospho-D-gluconate. Reaction R02035 (pgl), as in step 2 of reaction sequence 1.
3. 6-Phospho-D-gluconate <=> 2-Dehydro-3-deoxy-6-phospho-D-gluconate. 6-Phospho-D-gluconate <=> 2-Dehydro-3-deoxy-6-phospho-D-gluconate + H2O (R02036, EC 4.2.1.12). Catalysed by phosphogluconate dehydratase: edd (LGT42_007465).
4. 2-Dehydro-3-deoxy-6-phospho-D-gluconate <=> D-Glyceraldehyde 3-phosphate + Pyruvate (R05605, EC 4.1.2.14). Catalysed by 2-dehydro-3-deoxyphosphogluconate aldolase / (4S)-4-hydroxy-2-oxoglutarate aldolase: LGT42_007470.

Reaction sequence 4:
1. Sulfate <=> Adenylyl sulfate. ATP + Sulfate <=> Diphosphate + Adenylyl sulfate (R00529, EC 2.7.7.4). Catalysed by sulfate adenylyltransferase subunit 1: cysN (LGT42_013460); sulfate adenylyltransferase subunit 2: cysD (LGT42_013465).
2. Adenylyl sulfate <=> 3'-Phosphoadenylyl sulfate. ATP + Adenylyl sulfate <=> ADP + 3'-Phosphoadenylyl sulfate (R00509, EC 2.7.1.25). Catalysed by adenylylsulfate kinase: cysC (LGT42_011325).
3. 3'-Phosphoadenylyl sulfate <=> Sulfite. Thioredoxin + 3'-Phosphoadenylyl sulfate <=> Thioredoxin disulfide + Sulfite + Adenosine 3',5'-bisphosphate (R02021, EC 1.8.4.8). Catalysed by phosphoadenosine phosphosulfate reductase: LGT42_013470.
4. Sulfite <=> Hydrogen sulfide. Hydrogen sulfide + 3 NADP+ + 3 H2O <=> Sulfite + 3 NADPH + 3 H+ (R00858, EC 1.8.1.2). Catalysed by sulfite reductase (NADPH) flavoprotein alpha-component: LGT42_008630; sulfite reductase (NADPH) hemoprotein beta-component: LGT42_008635, LGT42_013440.

Reaction sequence 5:
1. Nitrate <=> Nitrite. Nitrite + Acceptor + H2O <=> Nitrate + Reduced acceptor (R00798, EC 1.7.99.-). Catalysed by assimilatory nitrate reductase catalytic subunit: LGT42_006675.
2. Nitrite <=> Ammonia. Ammonia + 3 NAD+ + 2 H2O <=> Nitrite + 3 NADH + 3 H+ (R00787, EC 1.7.1.4). Catalysed by nitrite reductase [NAD(P)H] small subunit: nirD (LGT42_006670); nitrite reductase [NAD(P)H] large subunit: nirB (LGT42_006665). Alternatively: Ammonia + 3 NADP+ + 2 H2O <=> Nitrite + 3 NADPH + 3 H+ (R00789, EC 1.7.1.4). Catalysed by nitrite reductase [NAD(P)H] small subunit: nirD; nitrite reductase [NAD(P)H] large subunit: nirB.

Reaction sequence 6:
1. D-Fructose 6-phosphate <=> D-arabino-Hex-3-ulose 6-phosphate. D-arabino-Hex-3-ulose 6-phosphate <=> D-Fructose 6-phosphate (R05339, EC 5.3.1.27). Catalysed by 6-phospho-3-hexuloisomerase: hxlB (LGT42_003275).
2. D-arabino-Hex-3-ulose 6-phosphate <=> D-Ribulose 5-phosphate. D-Ribulose 5-phosphate + Formaldehyde <=> D-arabino-Hex-3-ulose 6-phosphate (R05338, EC 4.1.2.43). Catalysed by 3-hexulose-6-phosphate synthase: hxlA (LGT42_003280), hxlA (LGT42_003295).
3. D-Ribulose 5-phosphate <=> D-Ribose 5-phosphate. Reaction R01056 (rpiA), as in step 5 of reaction sequence 1.

Reaction sequence 7:
1. Phosphoenolpyruvate + CO2 <=> Oxaloacetate. Orthophosphate + Oxaloacetate <=> H2O + Phosphoenolpyruvate + CO2 (R00345, EC 4.1.1.31). Catalysed by phosphoenolpyruvate carboxylase: ppc (LGT42_005365).
2. Oxaloacetate <=> (S)-Malate. (S)-Malate + NAD+ <=> Oxaloacetate + NADH + H+ (R00342, EC 1.1.1.37). Catalysed by malate dehydrogenase: LGT42_002640.

Reaction sequence 8 (genes listed for only part of it):
1. CO2 + D-Ribulose 1,5-bisphosphate <=> 3-Phospho-D-glycerate. Reaction R00024. No gene is listed for this step.
2. 3-Phospho-D-glycerate <=> 3-Phospho-D-glyceroyl phosphate. ATP + 3-Phospho-D-glycerate <=> ADP + 3-Phospho-D-glyceroyl phosphate (R01512, EC 2.7.2.3). Catalysed by phosphoglycerate kinase: LGT42_000310.
3. 3-Phospho-D-glyceroyl phosphate <=> D-Glyceraldehyde 3-phosphate. D-Glyceraldehyde 3-phosphate + Orthophosphate + NAD+ <=> 3-Phospho-D-glyceroyl phosphate + NADH + H+ (R01061, EC 1.2.1.12). Catalysed by glyceraldehyde 3-phosphate dehydrogenase (phosphorylating): gap (LGT42_000315).
4. D-Glyceraldehyde 3-phosphate <=> Glycerone phosphate (R01015, EC 5.3.1.1). Catalysed by triosephosphate isomerase (TIM): tpiA (LGT42_005540).
5. D-Glyceraldehyde 3-phosphate + Glycerone phosphate <=> D-Fructose 1,6-bisphosphate. D-Fructose 1,6-bisphosphate <=> Glycerone phosphate + D-Glyceraldehyde 3-phosphate (R01068, EC 4.1.2.13). Catalysed by fructose-bisphosphate aldolase, class II: fba (LGT42_000300).
6. D-Fructose 1,6-bisphosphate <=> D-Fructose 6-phosphate. D-Fructose 1,6-bisphosphate + H2O <=> D-Fructose 6-phosphate + Orthophosphate (R00762, EC 3.1.3.11). Catalysed by fructose-1,6-bisphosphatase I: LGT42_001505.
7. D-Fructose 6-phosphate + D-Glyceraldehyde 3-phosphate <=> D-Erythrose 4-phosphate + D-Xylulose 5-phosphate. Reaction R01067 (tkt), as in step 8 of reaction sequence 1.
8. D-Erythrose 4-phosphate + Glycerone phosphate <=> Sedoheptulose 1,7-bisphosphate. Sedoheptulose 1,7-bisphosphate <=> Glycerone phosphate + D-Erythrose 4-phosphate (R01829, EC 4.1.2.13). Catalysed by fructose-bisphosphate aldolase, class II: fba.
9. From the product of step 7: D-Erythrose 4-phosphate + D-Fructose 6-phosphate <=> Sedoheptulose 7-phosphate + D-Glyceraldehyde 3-phosphate. Reaction R08575 (LGT42_003285), as in step 7 of reaction sequence 1.
10. From the product of step 8: Sedoheptulose 1,7-bisphosphate <=> Sedoheptulose 7-phosphate. Reaction R01845. No gene is listed for this step.
11. Sedoheptulose 7-phosphate + D-Glyceraldehyde 3-phosphate <=> D-Ribose 5-phosphate + D-Xylulose 5-phosphate. Reaction R01641 (tkt), as in step 6 of reaction sequence 1.
12. D-Ribose 5-phosphate <=> D-Ribulose 5-phosphate. Reaction R01056 (rpiA), as in step 5 of reaction sequence 1.
13. From the product of step 11: D-Xylulose 5-phosphate <=> D-Ribulose 5-phosphate. Reaction R01529 (rpe), as in step 4 of reaction sequence 1.
14. D-Ribulose 5-phosphate <=> D-Ribulose 1,5-bisphosphate. ATP + D-Ribulose 5-phosphate <=> ADP + D-Ribulose 1,5-bisphosphate (R01523, EC 2.7.1.19). Catalysed by phosphoribulokinase: LGT42_000595.

Reaction sequence 9 (genes listed for only part of it):
1. Acetyl-CoA <=> Pyruvate. Reaction R01196 or R10866. No gene is listed for this step.
2. Pyruvate <=> Phosphoenolpyruvate. ATP + Pyruvate + H2O <=> AMP + Phosphoenolpyruvate + Orthophosphate (R00199, EC 2.7.9.2). Catalysed by pyruvate, water dikinase: ppsA (LGT42_011535).
3. Phosphoenolpyruvate <=> Oxaloacetate. Reaction R00345 (ppc), as in step 1 of reaction sequence 7.
Alternative to steps 2-3: Pyruvate <=> Oxaloacetate. ATP + Pyruvate + HCO3- <=> ADP + Orthophosphate + Oxaloacetate (R00344, EC 6.4.1.1). Catalysed by pyruvate carboxylase subunit A: LGT42_011305; pyruvate carboxylase subunit B: oadA (LGT42_011300).
4. Oxaloacetate <=> (S)-Malate. Reaction R00342 (LGT42_002640), as in step 2 of reaction sequence 7.
5. (S)-Malate <=> Fumarate. (S)-Malate <=> Fumarate + H2O (R01082, EC 4.2.1.2). Catalysed by fumarate hydratase, class I: LGT42_007135; fumarate hydratase, class II: LGT42_009510.
6. Fumarate <=> Succinate. Quinone + Succinate <=> Hydroquinone + Fumarate (R02164, EC 1.3.5.1). Catalysed by succinate dehydrogenase flavoprotein subunit: LGT42_010380; succinate dehydrogenase iron-sulfur subunit: LGT42_010375; succinate dehydrogenase cytochrome b subunit: LGT42_010385.
7. Succinate <=> Succinyl-CoA. ATP + Succinate + CoA <=> ADP + Orthophosphate + Succinyl-CoA (R00405, EC 6.2.1.5). Catalysed by succinyl-CoA synthetase alpha subunit: sucD (LGT42_011720); succinyl-CoA synthetase beta subunit: sucC (LGT42_011725).
8. Succinyl-CoA <=> 2-Oxoglutarate. Reaction R01197. No gene is listed for this step.
9. 2-Oxoglutarate <=> Isocitrate. Isocitrate + NADP+ <=> 2-Oxoglutarate + CO2 + NADPH + H+ (R00267, EC 1.1.1.42). Catalysed by isocitrate dehydrogenase: icd (LGT42_008315).
10. Isocitrate <=> cis-Aconitate. Isocitrate <=> cis-Aconitate + H2O (R01900, EC 4.2.1.3). Catalysed by aconitate hydratase 2 / 2-methylisocitrate dehydratase: acnB (LGT42_008290).
11. cis-Aconitate <=> Citrate. Citrate <=> cis-Aconitate + H2O (R01325, EC 4.2.1.3). Catalysed by aconitate hydratase 2 / 2-methylisocitrate dehydratase: acnB.
12. Citrate <=> (3S)-Citryl-CoA. Reaction R01322. No gene is listed for this step.
13. (3S)-Citryl-CoA <=> Oxaloacetate + Acetyl-CoA. Reaction R00354. No gene is listed for this step.

Reaction sequence 10 (genes listed for only part of it):
1. Oxaloacetate + Propanoyl-CoA <=> 2-Methylcitrate. 2-Methylcitrate + CoA <=> Propanoyl-CoA + Oxaloacetate + H2O (R00931, EC 2.3.3.5). Catalysed by 2-methylcitrate synthase: LGT42_005815.
2. 2-Methylcitrate <=> 2-Methyl-trans-aconitate. Reaction R11263. No gene is listed for this step.
3. 2-Methyl-trans-aconitate <=> (Z)-But-2-ene-1,2,3-tricarboxylate. Reaction R11264. No gene is listed for this step.
4. (Z)-But-2-ene-1,2,3-tricarboxylate <=> (2S,3R)-3-Hydroxybutane-1,2,3-tricarboxylate. (2S,3R)-3-Hydroxybutane-1,2,3-tricarboxylate <=> (Z)-But-2-ene-1,2,3-tricarboxylate + H2O (R04425, EC 4.2.1.99). Catalysed by aconitate hydratase 2 / 2-methylisocitrate dehydratase: acnB.
5. (2S,3R)-3-Hydroxybutane-1,2,3-tricarboxylate <=> Succinate. Reaction R00409. No gene is listed for this step.
6. Succinate <=> Fumarate. Reaction R02164 (LGT42_010380, LGT42_010375, LGT42_010385), as in step 6 of reaction sequence 9.
7. Fumarate <=> (S)-Malate. Reaction R01082 (LGT42_007135, LGT42_009510), as in step 5 of reaction sequence 9.
8. (S)-Malate <=> Oxaloacetate. Reaction R00342 (LGT42_002640), as in step 2 of reaction sequence 7. Alternatively: (S)-Malate + Quinone <=> Oxaloacetate + Hydroquinone (R00361, EC 1.1.5.4). Catalysed by malate dehydrogenase (quinone): LGT42_007270.

Further reactions:
Acetyl-CoA <=> Malonyl-CoA. ATP + Acetyl-CoA + HCO3- <=> ADP + Orthophosphate + Malonyl-CoA (R00742, EC 6.4.1.2). Catalysed by acetyl-CoA carboxylase, biotin carboxylase subunit: accC (LGT42_002185); acetyl-CoA carboxylase carboxyl transferase subunit alpha: LGT42_010535; acetyl-CoA carboxylase carboxyl transferase subunit beta: accD (LGT42_007435); acetyl-CoA carboxylase biotin carboxyl carrier protein: accB (LGT42_002190).
2-Hydroxymuconate <=> gamma-Oxalocrotonate (R03966, EC 5.3.2.6). Catalysed by 4-oxalocrotonate tautomerase: LGT42_009265.
2-Hydroxy-5-methyl-cis,cis-muconate <=> 2-Oxo-5-methyl-cis-muconate (R05389, EC 5.3.2.6). Catalysed by 4-oxalocrotonate tautomerase: LGT42_009265.
Oxaloacetate + Acetyl-CoA <=> Citrate. Citrate + CoA <=> Acetyl-CoA + H2O + Oxaloacetate (R00351, EC 2.3.3.5). Catalysed by 2-methylcitrate synthase: LGT42_005815.
Isocitrate <=> Oxalosuccinate. Isocitrate + NADP+ <=> Oxalosuccinate + NADPH + H+ (R01899, EC 1.1.1.42). Catalysed by isocitrate dehydrogenase: icd.
Oxalosuccinate <=> 2-Oxoglutarate. Oxalosuccinate <=> 2-Oxoglutarate + CO2 (R00268, EC 1.1.1.42). Catalysed by isocitrate dehydrogenase: icd.
2-Oxoglutarate <=> L-Glutamate. L-Glutamate + NADP+ + H2O <=> 2-Oxoglutarate + Ammonia + NADPH + H+ (R00248, EC 1.4.1.13, 1.4.1.4). Catalysed by glutamate dehydrogenase (NADP+): gdhA (LGT42_006750); glutamate synthase (NADPH) large chain: gltB (LGT42_001695); glutamate synthase (NADPH) small chain: LGT42_001700.
5-Oxopentanoate <=> Glutarate. 5-Oxopentanoate + NAD+ + H2O <=> Glutarate + NADH + H+ (R02401, EC 1.2.1.20). Catalysed by succinate-semialdehyde dehydrogenase / glutarate-semialdehyde dehydrogenase: LGT42_012470.
Glycine <=> L-Serine. 5,10-Methylenetetrahydrofolate + Glycine + H2O <=> Tetrahydrofolate + L-Serine (R00945, EC 2.1.2.1). Catalysed by glycine hydroxymethyltransferase: LGT42_007015.
2-Phospho-D-glycerate <=> Phosphoenolpyruvate. 2-Phospho-D-glycerate <=> Phosphoenolpyruvate + H2O (R00658, EC 4.2.1.11). Catalysed by enolase 1/2/3: eno (LGT42_010515).
CO2 <=> Formylmethanofuran. Formylmethanofuran + 2 Oxidized ferredoxin + H2O <=> Methanofuran + 2 Reduced ferredoxin + CO2 + 2 H+ (R03015, EC 1.2.7.12). Catalysed by formylmethanofuran dehydrogenase subunit A: LGT42_001490; formylmethanofuran dehydrogenase subunit B: LGT42_001485; formylmethanofuran dehydrogenase subunit C: LGT42_001500.
Formylmethanofuran <=> 5-Formyl-5,6,7,8-tetrahydromethanopterin. Formylmethanofuran + 5,6,7,8-Tetrahydromethanopterin <=> Methanofuran + 5-Formyl-5,6,7,8-tetrahydromethanopterin (R03390, EC 2.3.1.101). Catalysed by formylmethanofuran--tetrahydromethanopterin N-formyltransferase: fhcD (LGT42_001495).
5-Formyl-5,6,7,8-tetrahydromethanopterin <=> 5,10-Methenyltetrahydromethanopterin. 5,10-Methenyltetrahydromethanopterin + H2O <=> 5-Formyl-5,6,7,8-tetrahydromethanopterin + H+ (R03464, EC 3.5.4.27). Catalysed by methenyltetrahydromethanopterin cyclohydrolase: mch (LGT42_002855).
Acetate <=> Acetyl phosphate. ATP + Acetate <=> ADP + Acetyl phosphate (R00315, EC 2.7.2.1). Catalysed by acetate kinase: LGT42_012945.
Acetate <=> Acetyl-CoA. ATP + Acetate + CoA <=> AMP + Diphosphate + Acetyl-CoA (R00235, EC 6.2.1.1). Catalysed by acetyl-CoA synthetase: acs (LGT42_009095).
Formate + Tetrahydrofolate <=> 10-Formyltetrahydrofolate. Tetrahydrofolate + Formate + ATP <=> ADP + Orthophosphate + 10-Formyltetrahydrofolate (R00943, EC 6.3.4.3). Catalysed by formate--tetrahydrofolate ligase: LGT42_013845.
10-Formyltetrahydrofolate <=> 5,10-Methenyltetrahydrofolate. 5,10-Methenyltetrahydrofolate + H2O <=> 10-Formyltetrahydrofolate + H+ (R01655, EC 3.5.4.9). Catalysed by methylenetetrahydrofolate dehydrogenase (NADP+) / methenyltetrahydrofolate cyclohydrolase: folD (LGT42_012935).
5,10-Methenyltetrahydrofolate <=> 5,10-Methylenetetrahydrofolate. 5,10-Methylenetetrahydrofolate + NADP+ <=> 5,10-Methenyltetrahydrofolate + NADPH (R01220, EC 1.5.1.5). Catalysed by methylenetetrahydrofolate/methylenetetrahydromethanopterin dehydrogenase (NADP+): LGT42_000030; methylenetetrahydrofolate dehydrogenase (NADP+) / methenyltetrahydrofolate cyclohydrolase: folD.
5,10-Methylenetetrahydrofolate <=> 5-Methyltetrahydrofolate. 5-Methyltetrahydrofolate + NAD+ <=> 5,10-Methylenetetrahydrofolate + NADH + H+ (R07168, EC 1.5.1.54). Catalysed by methylenetetrahydrofolate reductase (NADH): metF (LGT42_003220).
(2R)-3-Sulfolactate <=> 3-Sulfopyruvate. (2R)-3-Sulfolactate + NAD+ <=> 3-Sulfopyruvate + NADH + H+ (R07136, EC 1.1.1.37). Catalysed by malate dehydrogenase: LGT42_002640.
Nitrite <=> Nitric oxide. Nitric oxide + H2O + Ferricytochrome c <=> Nitrite + Ferrocytochrome c + H+ (R00783, EC 1.7.2.1). Catalysed by nitrite reductase (NO-forming): nirK (LGT42_015430).
Nitrite <=> Nitric oxide. Nitric oxide + H2O + Oxidized azurin <=> Nitrite + Reduced azurin + H+ (R00785, EC 1.7.2.1). Catalysed by nitrite reductase (NO-forming): nirK.
Methanol <=> Formaldehyde. Methanol + 2 Ferricytochrome cL <=> Formaldehyde + 2 Ferrocytochrome cL + 2 H+ (R01146, EC 1.1.2.10, 1.1.2.7). Catalysed by methanol dehydrogenase (cytochrome c) subunit 1: LGT42_000430; methanol dehydrogenase (cytochrome c) subunit 2: LGT42_000445; lanthanide-dependent methanol dehydrogenase: LGT42_000005, LGT42_004275.
Thiosulfate <=> Sulfate. Thiosulfate + 5 H2O + 8 Ferricytochrome c <=> 2 Sulfate + 8 Ferrocytochrome c + 10 H+ (R10151). Catalysed by sulfane dehydrogenase subunit SoxC: soxC (LGT42_009550); sulfur-oxidizing protein SoxY: LGT42_000020, LGT42_004245, LGT42_009555; sulfur-oxidizing protein SoxZ: soxZ (LGT42_004250); S-disulfanyl-L-cysteine oxidoreductase SoxD: LGT42_009545.
Hydrogen sulfide <=> Sulfur. Hydrogen sulfide + 2 Ferricytochrome c <=> Sulfur + 2 Ferrocytochrome c + 2 H+ (R09499, EC 1.8.2.3). Catalysed by sulfide dehydrogenase [flavocytochrome c] flavoprotein chain: LGT42_005810; cytochrome subunit of sulfide dehydrogenase: LGT42_005690.

This pathway is Microbial metabolism in diverse environments - Methylophaga pinxianii.
KEGG pathway mpin01120
Class: Pathway map
